Pathway: Bacterial chemotaxis - Salmonella enterica subsp. enterica serovar Typhimurium U288
KEGG pathway setu02030
Organism: Salmonella enterica subsp. enterica serovar Typhimurium U288 (Prokaryotes > Bacteria > Enterobacteria > Salmonella)
The steps and any description are KEGG's general ones. This genome's genes are matched to them by orthology.
Only part of this genome's gene assignments is listed here.
Class: Cellular Processes > Cell motility

Interactions and regulation (reference wiring, genes placed by orthology)
* STU288_06015 [cheA] activates STU288_05990 [cheY], STU288_05995 [cheB] and STU288_07945 [cheV] by phosphorylation.
* STU288_05995 [cheB] activates and inhibits STU288_15960 [mcp] group (STU288_15960 [mcp], STU288_18070 [mcp], STU288_22740 [tsr], STU288_06005 [tar], STU288_16290 [tar], STU288_04475 [trg]) and STU288_16295 [aer] by demethylation.
* STU288_16295 [aer] activates the complex of STU288_06010 [cheW] + STU288_06015 [cheA].
* STU288_15960 [mcp] group activates the complex of STU288_06010 [cheW] + STU288_06015 [cheA].
* STU288_05990 [cheY] acts indirectly on the complex of fliN + fliM + fliG.
* The complex of fliN + fliM + fliG acts indirectly on the complex of STU288_06025 [motA] + motB.
* STU288_06000 [cheR] activates and inhibits STU288_15960 [mcp] group and STU288_16295 [aer] by methylation.
* STU288_05985 [cheZ] inhibits STU288_05990 [cheY] by dephosphorylation.
* fliN inhibits STU288_05990 [cheY] by dephosphorylation.
* Maltose activates malE.
* malE activates STU288_06005 [tar]/STU288_16290 [tar].
* STU288_06005 [tar]/STU288_16290 [tar] activates the complex of STU288_06010 [cheW] + STU288_06015 [cheA].
* D-Ribose activates STU288_19650 [rbsB].
* STU288_19650 [rbsB] activates STU288_04475 [trg].
* STU288_04475 [trg] activates the complex of STU288_06010 [cheW] + STU288_06015 [cheA].
* D-Galactose activates STU288_07335 [mglB].
* STU288_07335 [mglB] activates STU288_04475 [trg].
* Dipeptide activates STU288_18345 [dppA].
* Serine activates STU288_22740 [tsr].
* STU288_22740 [tsr] activates the complex of STU288_06010 [cheW] + STU288_06015 [cheA].
* L-Aspartate activates STU288_06005 [tar]/STU288_16290 [tar].

Genes
* STU288_06000: chemotaxis methyltransferase CheR [K00575; EC 2.1.1.80]
* fliG (STU288_06240): flagellar motor switch protein G [K02410]
* fliM (STU288_06270): flagellar motor switch protein FliM [K02416]
* fliN (STU288_06275): flagellar motor switch protein FliN [K02417]
* STU288_06025: flagellar motor protein MotA [K02556]
* motB (STU288_06020): flagellar motor protein MotB [K02557]
* STU288_15960: methyl-accepting chemotaxis sensory transducer [K03406]
* STU288_18070: methyl-accepting chemotaxis citrate transducer [K03406]
* STU288_06015: chemotaxis protein CheA [K03407; EC 2.7.13.3]
* STU288_06010: purine-binding chemotaxis protein [K03408]
* STU288_05995: chemotaxis-specific protein-glutamate methyltransferase [K03412; EC 3.1.1.61, 3.5.1.44]
* STU288_05990: chemotaxis regulatory protein CheY [K03413]
* STU288_05985: chemotaxis regulator CheZ [K03414]
* STU288_07945: receptor/regulator protein [K03415]
* STU288_16295: aerotaxis receptor [K03776]
* STU288_22740: methyl-accepting chemotaxis protein I [K05874]
* STU288_06005: methyl-accepting chemotaxis protein II [K05875]
* STU288_16290: Methyl-accepting chemotaxis protein I (serine chemoreceptor protein) [K05875]
* STU288_04475: methyl-accepting chemotaxis protein III [K05876]
* malE (STU288_21240): maltose ABC transporter periplasmic protein [K10108]
* STU288_19650: D-ribose transporter subunit RbsB [K10439]
* STU288_07335: methyl-galactoside ABC transporter galactose-binding periplasmic protein MglB [K10540]
* STU288_18345: dipeptide ABC transporter periplasmic substrate-binding protein DppA [K12368]
